# One carbon pool by folate - Cyanobacterium endosymbiont of Epithemia turgida
KEGG pathway ceo00670
Organism: Cyanobacterium endosymbiont of Epithemia turgida (Prokaryotes > Bacteria > Cyanobacteriota > unclassified Cyanobacteria)
Derived from the reference map by orthology, which does not show that the pathway is active here.
Class: Metabolism > Metabolism of cofactors and vitamins

## C1-unit interconversion, prokaryotes (module M00140, partly present)
Step 1: Tetrahydrofolate <=> 5,10-Methylenetetrahydrofolate. 5,10-Methylenetetrahydrofolate + Glycine + H2O <=> Tetrahydrofolate + L-Serine (R00945, EC 2.1.2.1). Catalysed by glycine hydroxymethyltransferase: glyA (ETSB_1876).
Step 2: 5,10-Methylenetetrahydrofolate <=> 5,10-Methenyltetrahydrofolate. 5,10-Methylenetetrahydrofolate + NADP+ <=> 5,10-Methenyltetrahydrofolate + NADPH (R01220, EC 1.5.1.5). Catalysed by methylenetetrahydrofolate dehydrogenase (NADP+) / methenyltetrahydrofolate cyclohydrolase: folD (ETSB_0959).
Step 3: 5,10-Methenyltetrahydrofolate <=> 10-Formyltetrahydrofolate. 5,10-Methenyltetrahydrofolate + H2O <=> 10-Formyltetrahydrofolate + H+ (R01655, EC 3.5.4.9). Catalysed by methylenetetrahydrofolate dehydrogenase (NADP+) / methenyltetrahydrofolate cyclohydrolase: folD.
Step 4: 10-Formyltetrahydrofolate <=> Tetrahydrofolate. Reaction R00943. No gene is listed for this step.

## Further reactions
- 5-Methyltetrahydrofolate <=> Tetrahydrofolate. 5-Methyltetrahydrofolate + L-Homocysteine <=> Tetrahydrofolate + L-Methionine (R00946, EC 2.1.1.13). Catalysed by 5-methyltetrahydrofolate--homocysteine methyltransferase: metH (ETSB_0394).
- Tetrahydrofolate <=> 5,10-Methylenetetrahydrofolate. [Protein]-S8-aminomethyldihydrolipoyllysine + Tetrahydrofolate <=> Dihydrolipoylprotein + 5,10-Methylenetetrahydrofolate + Ammonia (R04125, EC 2.1.2.10). Catalysed by glycine cleavage system T protein (aminomethyltransferase): gcvT (ETSB_1655).
- 5,10-Methylenetetrahydrofolate <=> Dihydrofolate. dUMP + 5,10-Methylenetetrahydrofolate <=> Dihydrofolate + dTMP (R02101, EC 2.1.1.45). Catalysed by thymidylate synthase: ETSB_1909.
- 5,10-Methylenetetrahydrofolate => 5-Methyltetrahydrofolate. 5-Methyltetrahydrofolate + NAD+ <=> 5,10-Methylenetetrahydrofolate + NADH + H+ (R07168, EC 1.5.1.54). Catalysed by methylenetetrahydrofolate reductase (NADH): ETSB_0208.
- 5,10-Methenyltetrahydrofolate => Folinic acid. Folinic acid <=> 5,10-Methenyltetrahydrofolate + H2O (R02300, EC 2.1.2.10). Catalysed by glycine cleavage system T protein (aminomethyltransferase): gcvT.
- Folinic acid => 5,10-Methenyltetrahydrofolate. ATP + Folinic acid + H+ <=> ADP + Orthophosphate + 5,10-Methenyltetrahydrofolate (R02301, EC 6.3.3.2). Catalysed by 5-formyltetrahydrofolate cyclo-ligase: ETSB_0705.
- 5,10-Methenyltetrahydrofolate => Tetrahydrofolate. 5'-Phosphoribosylglycinamide + 5,10-Methenyltetrahydrofolate + H2O <=> 5'-Phosphoribosyl-N-formylglycinamide + Tetrahydrofolate (R04326, EC 2.1.2.2). Catalysed by phosphoribosylglycinamide formyltransferase 1: purN (ETSB_0638).
- 10-Formyltetrahydrofolate => Tetrahydrofolate. L-Methionyl-tRNA + 10-Formyltetrahydrofolate <=> Tetrahydrofolate + N-Formylmethionyl-tRNA (R03940, EC 2.1.2.9). Catalysed by methionyl-tRNA formyltransferase: fmt (ETSB_1683).
- 10-Formyltetrahydrofolate <=> Tetrahydrofolate. 10-Formyltetrahydrofolate + 5'-Phosphoribosylglycinamide <=> Tetrahydrofolate + 5'-Phosphoribosyl-N-formylglycinamide (R04325, EC 2.1.2.2). Catalysed by phosphoribosylglycinamide formyltransferase 1: purN.
- 10-Formyltetrahydrofolate <=> Tetrahydrofolate. 10-Formyltetrahydrofolate + 1-(5'-Phosphoribosyl)-5-amino-4-imidazolecarboxamide <=> Tetrahydrofolate + 1-(5'-Phosphoribosyl)-5-formamido-4-imidazolecarboxamide (R04560, EC 2.1.2.3). Catalysed by phosphoribosylaminoimidazolecarboxamide formyltransferase / IMP cyclohydrolase: purH (ETSB_0469).

## Modules complete in this genome
- Glycine cleavage system (M00621)
